Path2Models BMID000000140828: Styrene degradation
Organism: Erwinia amylovora (strain CFBP1430)
3 reactions and 1 gene.
The model assigns no subsystems; reactions are grouped by the KEGG pathway of their KEGG reaction, so a group may be only a fragment of its pathway. Arrows are two-way because the pipeline did not curate directions.

reaction | equation | compartment | EC | gene rule | PMID
MNXR11690_i: acrylamide hydro-lyase | H2O + acrylonitrile ⇌ acrylamide | intracellular | 4.2.1.66, 4.2.1.84 | - | -
MNXR55043_i: R05551 | H2O + acrylamide ⇌ acrylate + NH4(+) | intracellular | 3.5.1.4, 3.5.1.49 | MetaCyc_GCM3_896_MONOMER | -
MNXR9964_i: Acrylonitrile aminohydrolase | H(+) + 2 H2O + acrylonitrile ⇌ H(+) + acrylate + NH4(+) | intracellular | 3.5.5.1, 3.5.5.5, 3.5.5.7 | - | -